A KEGG organism pathway
Organism: Klebsiella variicola KP5-1 (Prokaryotes > Bacteria > Enterobacteria > Klebsiella)
Projected from a reference pathway through KEGG orthologs, so not all of it need apply to this organism.

[Reaction sequence 1]
1) Nitrate => Nitrite. Nitrite + Acceptor + H2O <=> Nitrate + Reduced acceptor (R00798, EC 1.7.99.-). Catalysed by nitrate reductase / nitrite oxidoreductase, alpha subunit: narZ (A593_00645); nitrate reductase / nitrite oxidoreductase, beta subunit: narH (A593_00640); assimilatory nitrate reductase catalytic subunit: A593_00670; nitrate reductase gamma subunit: narI (A593_00630). Alternatively: Nitrate + Hydroquinone <=> Nitrite + Quinone + H2O (R09497, EC 1.7.5.1). Catalysed by nitrate reductase / nitrite oxidoreductase, alpha subunit: narZ; nitrate reductase / nitrite oxidoreductase, beta subunit: narH; nitrate reductase gamma subunit: narI.
2) Nitrite => Ammonia. Ammonia + 3 NAD+ + 2 H2O <=> Nitrite + 3 NADH + 3 H+ (R00787, EC 1.7.1.15, 1.7.1.4). Catalysed by nitrite reductase [NAD(P)H]: A593_00675; nitrite reductase (NADH) large subunit: A593_08955; nitrite reductase (NADH) small subunit: nirD (A593_08960).

[Further reactions]
  Nitrogen => Ammonia. 16 ATP + Nitrogen + 8 Reduced ferredoxin + 8 H+ + 16 H2O <=> 16 Orthophosphate + 16 ADP + 8 Oxidized ferredoxin + 2 Ammonia + Hydrogen (R05185, EC 1.18.6.1). Catalysed by nitrogenase molybdenum-iron protein alpha chain: A593_02120; nitrogenase iron protein NifH: nifH (A593_02115); nitrogenase molybdenum-iron protein beta chain: A593_02125.

This pathway is Nitrogen cycle - Klebsiella variicola KP5-1.
KEGG pathway kpk01310
Class: Pathway map

[Modules complete in this genome]
  Assimilatory nitrate reduction, nitrate => ammonia (M00531)
  Dissimilatory nitrate reduction, nitrate => ammonia (M00530)
  Nitrogen fixation, nitrogen => ammonia (M00175)
